A KEGG organism pathway
Organism: Polaribacter sp. MED152 (Prokaryotes > Bacteria > Bacteroidota > Polaribacter) (part 2 of 2)
Projected from a reference pathway through KEGG orthologs, so not all of it need apply to this organism.

## Further reactions
- Pyruvate <=> Phosphoenolpyruvate. ATP + Pyruvate <=> ADP + Phosphoenolpyruvate (R00200, EC 2.7.1.40). Catalysed by pyruvate kinase: MED152_08180.
- Pyruvate <=> Acetyl-CoA. Pyruvate + CoA + NAD+ <=> Acetyl-CoA + CO2 + NADH + H+ (R00209, EC 1.2.1.104). Catalysed by pyruvate dehydrogenase E1 component subunit alpha: pdhA (MED152_03340); pyruvate dehydrogenase E1 component subunit beta: pdhB (MED152_11934); dihydrolipoyl dehydrogenase: MED152_03895, MED152_09985; pyruvate dehydrogenase E2 component (dihydrolipoyllysine-residue acetyltransferase): MED152_03345.
- Succinate semialdehyde <=> Succinate. Succinate semialdehyde + NAD+ + H2O <=> Succinate + NADH + H+ (R00713, EC 1.2.1.16). Catalysed by succinate-semialdehyde dehydrogenase / glutarate-semialdehyde dehydrogenase: MED152_04445, MED152_05510.
- Succinate semialdehyde <=> Succinate. Succinate semialdehyde + NADP+ + H2O <=> Succinate + NADPH + H+ (R00714, EC 1.2.1.16, 1.2.1.79). Catalysed by succinate-semialdehyde dehydrogenase / glutarate-semialdehyde dehydrogenase: MED152_04445, MED152_05510.
- (S)-3-Hydroxybutanoyl-CoA <=> Acetoacetyl-CoA. (S)-3-Hydroxybutanoyl-CoA + NADP+ <=> Acetoacetyl-CoA + NADPH + H+ (R01976, EC 1.1.1.157). Catalysed by 3-hydroxybutyryl-CoA dehydrogenase: MED152_01705.
- L-Glutamate <=> L-Glutamine. 2 L-Glutamate + NADP+ <=> L-Glutamine + 2-Oxoglutarate + NADPH + H+ (R00114, EC 1.4.1.13). Catalysed by glutamate synthase (NADPH) large chain: gltB; glutamate synthase (NADPH) small chain: gltD.
- 2-Oxoglutarate <=> Succinyl-CoA. 2-Oxoglutarate + CoA + NAD+ <=> Succinyl-CoA + CO2 + NADH + H+ (R08549, EC 1.2.1.105). Catalysed by 2-oxoglutarate dehydrogenase E1 component: sucA (MED152_07940); dihydrolipoyl dehydrogenase: MED152_03895, MED152_09985; 2-oxoglutarate dehydrogenase E2 component (dihydrolipoamide succinyltransferase): MED152_04175, sucB (MED152_07935).
- L-Glutamate <=> L-Glutamyl-tRNA(Glu). tRNA(Glu) + L-Glutamate + ATP <=> L-Glutamyl-tRNA(Glu) + Diphosphate + AMP (R05578, EC 6.1.1.17). Catalysed by glutamyl-tRNA synthetase: gltX (MED152_08805).
- L-Glutamyl-tRNA(Glu) <=> (S)-4-Amino-5-oxopentanoate. L-Glutamyl-tRNA(Glu) + NADPH + H+ <=> (S)-4-Amino-5-oxopentanoate + tRNA(Glu) + NADP+ (R04109, EC 1.2.1.70). Catalysed by glutamyl-tRNA reductase: hemA (MED152_04215).
- (S)-4-Amino-5-oxopentanoate <=> 5-Aminolevulinate. 5-Aminolevulinate <=> (S)-4-Amino-5-oxopentanoate (R02272, EC 5.4.3.8). Catalysed by glutamate-1-semialdehyde 2,1-aminomutase: hemL (MED152_04200).
- 5-Aminolevulinate <=> Porphobilinogen. 2 5-Aminolevulinate <=> Porphobilinogen + 2 H2O (R00036, EC 4.2.1.24). Catalysed by porphobilinogen synthase: hemB (MED152_04205).
- Porphobilinogen <=> Hydroxymethylbilane. 4 Porphobilinogen + H2O <=> Hydroxymethylbilane + 4 Ammonia (R00084, EC 2.5.1.61). Catalysed by hydroxymethylbilane synthase: hemC (MED152_04210).
- Hydroxymethylbilane <=> Uroporphyrinogen III. Hydroxymethylbilane <=> Uroporphyrinogen III + H2O (R03165, EC 4.2.1.75). Catalysed by uroporphyrinogen-III synthase: hemD (MED152_08250).
- Uroporphyrinogen III <=> Precorrin 2. 2 S-Adenosyl-L-methionine + Uroporphyrinogen III <=> 2 S-Adenosyl-L-homocysteine + Precorrin 2 (R03194, EC 2.1.1.107). Catalysed by uroporphyrin-III C-methyltransferase: MED152_06155.
- Isocitrate <=> Glyoxylate. Isocitrate <=> Succinate + Glyoxylate (R00479, EC 4.1.3.1). Catalysed by isocitrate/methylisocitrate lyase: aceA (MED152_00580).
- 3-Phospho-D-glycerate <=> 3-Phosphonooxypyruvate. 3-Phospho-D-glycerate + NAD+ <=> 3-Phosphonooxypyruvate + NADH + H+ (R01513, EC 1.1.1.95). Catalysed by D-3-phosphoglycerate dehydrogenase / 2-oxoglutarate reductase: serA (MED152_01505), MED152_08850, MED152_12744.
- D-Glyceraldehyde 3-phosphate <=> 3-Phospho-D-glycerate. D-Glyceraldehyde 3-phosphate + NADP+ + H2O <=> 3-Phospho-D-glycerate + NADPH + H+ (R01058, EC 1.2.1.9). Catalysed by glyceraldehyde-3-phosphate dehydrogenase (NADP+): MED152_10235.
- D-Ribose 5-phosphate <=> 5-Phospho-alpha-D-ribose 1-diphosphate. ATP + D-Ribose 5-phosphate <=> AMP + 5-Phospho-alpha-D-ribose 1-diphosphate (R01049, EC 2.7.6.1). Catalysed by ribose-phosphate pyrophosphokinase: prsA (MED152_09265).
- L-Serine <=> O-Acetyl-L-serine. L-Serine + Acetyl-CoA <=> O-Acetyl-L-serine + CoA (R00586, EC 2.3.1.30). Catalysed by serine O-acetyltransferase: cysE (MED152_06135).
- L-Serine <=> 5,10-Methylenetetrahydromethanopterin. L-Serine + 5,6,7,8-Tetrahydromethanopterin <=> 5,10-Methylenetetrahydromethanopterin + Glycine + H2O (R09099, EC 2.1.2.1). Catalysed by glycine hydroxymethyltransferase: glyA.
- 2-Phospho-D-glycerate <=> 3-Phospho-D-glycerate (R01518, EC 5.4.2.11, 5.4.2.12). Catalysed by 2,3-bisphosphoglycerate-dependent phosphoglycerate mutase: MED152_01835; 2,3-bisphosphoglycerate-independent phosphoglycerate mutase: pgmI (MED152_07615).
- alpha-D-Glucose 6-phosphate <=> beta-D-Fructose 6-phosphate (R02740, EC 5.3.1.9). Catalysed by glucose-6-phosphate isomerase: MED152_09385.
- Homogentisate <=> 4-Maleylacetoacetate. Homogentisate + Oxygen <=> 4-Maleylacetoacetate (R02519, EC 1.13.11.5). Catalysed by homogentisate 1,2-dioxygenase: MED152_09360.
- 3-Fumarylpyruvate <=> Fumarate + Pyruvate. 3-Fumarylpyruvate + H2O <=> Fumarate + Pyruvate (R01085, EC 3.7.1.20). Catalysed by fumarylpyruvate hydrolase: MED152_01575.
- D-Gluconic acid <=> 6-Phospho-D-gluconate. ATP + D-Gluconic acid <=> ADP + 6-Phospho-D-gluconate (R01737, EC 2.7.1.12). Catalysed by gluconokinase: gntV (MED152_09790).
- L-Aspartate 4-semialdehyde <=> (2S,4S)-4-Hydroxy-2,3,4,5-tetrahydrodipicolinate. L-Aspartate 4-semialdehyde + Pyruvate <=> (2S,4S)-4-Hydroxy-2,3,4,5-tetrahydrodipicolinate + H2O (R10147, EC 4.3.3.7). Catalysed by 4-hydroxy-tetrahydrodipicolinate synthase: dapA (MED152_13234).
- 3-Hydroxypimeloyl-CoA <=> 3-Oxopimeloyl-CoA. 3-Hydroxypimeloyl-CoA + NAD+ <=> 3-Oxopimeloyl-CoA + NADH + H+ (R05305, EC 1.1.1.35). Catalysed by 3-hydroxyacyl-CoA dehydrogenase: MED152_05285.
- 3-Oxopimeloyl-CoA <=> Glutaryl-CoA. 3-Oxopimeloyl-CoA + CoA <=> Glutaryl-CoA + Acetyl-CoA (R05586, EC 2.3.1.16). Catalysed by acetyl-CoA acyltransferase: MED152_05290.
- Ammonia <=> L-Glutamine. ATP + L-Glutamate + Ammonia <=> ADP + Orthophosphate + L-Glutamine (R00253, EC 6.3.1.2). Catalysed by glutamine synthetase: glnN (MED152_05920), glnII (MED152_05925).
- Acrylic acid <=> Acrylamide. Acrylic acid + Ammonia <=> Acrylamide + H2O (R05551, EC 3.5.1.4). Catalysed by amidase: gatA1 (MED152_03960).
- 3'-Phosphoadenylyl sulfate <=> Adenylyl sulfate. 3'-Phosphoadenylyl sulfate + H2O <=> Adenylyl sulfate + Orthophosphate (R00508, EC 3.1.3.7). Catalysed by bifunctional oligoribonuclease and PAP phosphatase NrnA: MED152_01365.
- O-Succinyl-L-homoserine + Hydrogen sulfide <=> L-Homocysteine + Succinate (R01288, EC 2.5.1.-). Catalysed by O-succinylhomoserine sulfhydrylase: MED152_06200.
- UDP-glucose <=> UDP-glucuronate. UDP-glucose + H2O + 2 NAD+ <=> UDP-glucuronate + 2 NADH + 2 H+ (R00286, EC 1.1.1.22). Catalysed by UDPglucose 6-dehydrogenase: ugd (MED152_05720).
- D-Fructose 1-phosphate <=> Glycerone phosphate. D-Fructose 1-phosphate <=> Glycerone phosphate + D-Glyceraldehyde (R02568, EC 4.1.2.13). Catalysed by fructose-bisphosphate aldolase, class II: MED152_11119.
- D-Glucose 1-phosphate <=> alpha-D-Glucose. D-Glucose 1-phosphate + H2O <=> alpha-D-Glucose + Orthophosphate (R00947, EC 3.1.3.10). Catalysed by glucose-1-phosphatase: MED152_13384.
- alpha-D-Glucose <=> beta-D-Glucose (R01602, EC 5.1.3.3). Catalysed by aldose 1-epimerase: MED152_08455.
- beta-D-Glucose <=> beta-D-Glucose 6-phosphate. Polyphosphate + beta-D-Glucose <=> Polyphosphate + beta-D-Glucose 6-phosphate (R02187, EC 2.7.1.63). Catalysed by polyphosphate glucokinase: MED152_01955.
- alpha-D-Glucose <=> alpha-D-Glucose 6-phosphate. Polyphosphate + alpha-D-Glucose <=> Polyphosphate + alpha-D-Glucose 6-phosphate (R02189, EC 2.7.1.63). Catalysed by polyphosphate glucokinase: MED152_01955.
- D-Glucose 1-phosphate <=> alpha-D-Glucose 6-phosphate (R00959, EC 5.4.2.2). Catalysed by phosphoglucomutase: MED152_04050.
- Pyridoxamine <=> Pyridoxal. Pyridoxamine + H2O + Oxygen <=> Pyridoxal + Ammonia + Hydrogen peroxide (R01710, EC 1.4.3.5). Catalysed by pyridoxamine 5'-phosphate oxidase: pdxH (MED152_04580).
- Pyridoxine <=> Pyridoxal. Pyridoxine + Oxygen <=> Pyridoxal + Hydrogen peroxide (R01711, EC 1.4.3.5). Catalysed by pyridoxamine 5'-phosphate oxidase: pdxH.
- L-Homoserine <=> O-Phospho-L-homoserine. ATP + L-Homoserine <=> ADP + O-Phospho-L-homoserine (R01771, EC 2.7.1.39). Catalysed by homoserine kinase: thrB (MED152_10185).
- O-Phospho-L-homoserine <=> L-Threonine. O-Phospho-L-homoserine + H2O <=> L-Threonine + Orthophosphate (R01466, EC 4.2.3.1). Catalysed by threonine synthase: thrC (MED152_10180).
- L-Threonine <=> Glycine. L-Threonine <=> Glycine + Acetaldehyde (R00751, EC 4.1.2.48). Catalysed by threonine aldolase: MED152_02695.
- L-Homoserine <=> L-Aspartate 4-semialdehyde. L-Homoserine + NAD+ <=> L-Aspartate 4-semialdehyde + NADH + H+ (R01773, EC 1.1.1.3). Catalysed by bifunctional aspartokinase / homoserine dehydrogenase 1: MED152_06205, MED152_10190.
- L-Homoserine <=> L-Aspartate 4-semialdehyde. L-Homoserine + NADP+ <=> L-Aspartate 4-semialdehyde + NADPH + H+ (R01775, EC 1.1.1.3). Catalysed by bifunctional aspartokinase / homoserine dehydrogenase 1: MED152_06205, MED152_10190.
- LL-2,6-Diaminoheptanedioate <=> meso-2,6-Diaminoheptanedioate (R02735, EC 5.1.1.7). Catalysed by diaminopimelate epimerase: dapF (MED152_13434).
- meso-2,6-Diaminoheptanedioate <=> L-Lysine. meso-2,6-Diaminoheptanedioate <=> L-Lysine + CO2 (R00451, EC 4.1.1.20). Catalysed by diaminopimelate decarboxylase: lysA (MED152_01580).
- D-Allose 6-phosphate <=> D-Allulose 6-phosphate (R09030, EC 5.3.1.6). Catalysed by ribose 5-phosphate isomerase B: rpiB.
- 3-Hydroxy-3-(4-methylpent-3-en-1-yl)glutaryl-CoA <=> 7-Methyl-3-oxo-6-octenoyl-CoA. 3-Hydroxy-3-(4-methylpent-3-en-1-yl)glutaryl-CoA <=> 7-Methyl-3-oxo-6-octenoyl-CoA + Acetate (R08090, EC 4.1.3.4). Catalysed by hydroxymethylglutaryl-CoA lyase: MED152_01655.
- 7-Methyl-3-oxo-6-octenoyl-CoA <=> 5-Methylhex-4-enoyl-CoA + Acetyl-CoA. 7-Methyl-3-oxo-6-octenoyl-CoA + CoA <=> 5-Methylhex-4-enoyl-CoA + Acetyl-CoA (R08091, EC 2.3.1.16). Catalysed by acetyl-CoA acyltransferase: MED152_05290.
- 5-Methyl-3-oxo-4-hexenoyl-CoA <=> 3-Methylcrotonyl-CoA. 5-Methyl-3-oxo-4-hexenoyl-CoA + CoA <=> 3-Methylcrotonyl-CoA + Acetyl-CoA (R08095, EC 2.3.1.16). Catalysed by acetyl-CoA acyltransferase: MED152_05290.
- O-Phospho-L-serine <=> 3-Phosphonooxypyruvate. O-Phospho-L-serine + 2-Oxoglutarate <=> 3-Phosphonooxypyruvate + L-Glutamate (R04173, EC 2.6.1.52). Catalysed by phosphoserine aminotransferase: serC (MED152_01510).
- 2,3,4,5-Tetrahydrodipicolinate <=> (2S,4S)-4-Hydroxy-2,3,4,5-tetrahydrodipicolinate. 2,3,4,5-Tetrahydrodipicolinate + NAD+ + H2O <=> (2S,4S)-4-Hydroxy-2,3,4,5-tetrahydrodipicolinate + NADH + H+ (R04198, EC 1.17.1.8). Catalysed by 4-hydroxy-tetrahydrodipicolinate reductase: dapB (MED152_04960).
- 2,3,4,5-Tetrahydrodipicolinate <=> (2S,4S)-4-Hydroxy-2,3,4,5-tetrahydrodipicolinate. 2,3,4,5-Tetrahydrodipicolinate + NADP+ + H2O <=> (2S,4S)-4-Hydroxy-2,3,4,5-tetrahydrodipicolinate + NADPH + H+ (R04199, EC 1.17.1.8). Catalysed by 4-hydroxy-tetrahydrodipicolinate reductase: dapB.
- Protoanemonin <=> cis-Acetylacrylate. Protoanemonin + H2O <=> cis-Acetylacrylate (R05510, EC 3.1.1.45). Catalysed by carboxymethylenebutenolidase: MED152_05955.
- 2,3,4,5-Tetrahydrodipicolinate <=> N-Succinyl-2-L-amino-6-oxoheptanedioate. Succinyl-CoA + 2,3,4,5-Tetrahydrodipicolinate + H2O <=> CoA + N-Succinyl-2-L-amino-6-oxoheptanedioate (R04365, EC 2.3.1.117). Catalysed by 2,3,4,5-tetrahydropyridine-2,6-dicarboxylate N-succinyltransferase: dapD (MED152_04090).
- N-Succinyl-LL-2,6-diaminoheptanedioate <=> N-Succinyl-2-L-amino-6-oxoheptanedioate. N-Succinyl-LL-2,6-diaminoheptanedioate + 2-Oxoglutarate <=> N-Succinyl-2-L-amino-6-oxoheptanedioate + L-Glutamate (R04475, EC 2.6.1.17). Catalysed by acetylornithine/N-succinyldiaminopimelate aminotransferase: argD1 (MED152_01925), argD3 (MED152_02635).
- cis-4-Carboxymethylenebut-2-en-4-olide <=> 2-Maleylacetate. cis-4-Carboxymethylenebut-2-en-4-olide + H2O <=> 2-Maleylacetate (R03893, EC 3.1.1.45). Catalysed by carboxymethylenebutenolidase: MED152_05955.
- Benzoylacetyl-CoA <=> Benzoyl-CoA. Benzoylacetyl-CoA + CoA <=> Benzoyl-CoA + Acetyl-CoA (R05506, EC 2.3.1.16). Catalysed by acetyl-CoA acyltransferase: MED152_05290.
- cis-2-Chloro-4-carboxymethylenebut-2-en-1,4-olide <=> 2-Chloromaleylacetate. cis-2-Chloro-4-carboxymethylenebut-2-en-1,4-olide + H2O <=> 2-Chloromaleylacetate (R05511, EC 3.1.1.45). Catalysed by carboxymethylenebutenolidase: MED152_05955.
- trans-4-Carboxymethylenebut-2-en-4-olide <=> 2-Maleylacetate. trans-4-Carboxymethylenebut-2-en-4-olide + H2O <=> 2-Maleylacetate (R06838, EC 3.1.1.45). Catalysed by carboxymethylenebutenolidase: MED152_05955.
- 2,5-Dichloro-carboxymethylenebut-2-en-4-olide <=> 2,5-Dichloro-4-oxohex-2-enedioate. 2,5-Dichloro-carboxymethylenebut-2-en-4-olide + H2O <=> 2,5-Dichloro-4-oxohex-2-enedioate (R06835, EC 3.1.1.45). Catalysed by carboxymethylenebutenolidase: MED152_05955.
- 2-Phenylacetamide <=> Phenylacetic acid. 2-Phenylacetamide + H2O <=> Phenylacetic acid + Ammonia (R02540, EC 3.5.1.4). Catalysed by amidase: gatA1.
- Phenylacetonitrile <=> Phenylacetic acid. Phenylacetonitrile + 2 H2O <=> Phenylacetic acid + Ammonia (R07855, EC 3.5.5.1). Catalysed by nitrilase: MED152_07120.
- Thiobenzamide <=> Thiobenzamide S-oxide. Thiobenzamide + Oxygen + NADPH + H+ <=> Thiobenzamide S-oxide + NADP+ + H2O (R07836, EC 1.14.13.-). Catalysed by monooxygenase: MED152_11549.
- Thiobenzamide S-oxide <=> Thiobenzamide S,S-dioxide. Thiobenzamide S-oxide + NADPH + H+ + Oxygen <=> Thiobenzamide S,S-dioxide + NADP+ + H2O (R07837, EC 1.14.13.-). Catalysed by monooxygenase: MED152_11549.
- Benzonitrile <=> Benzoate. Benzonitrile + 2 H2O <=> Benzoate + Ammonia (R05591, EC 3.5.5.1). Catalysed by nitrilase: MED152_07120.
- Benzamide <=> Benzoate. Benzamide + H2O <=> Benzoate + Ammonia (R05590, EC 3.5.1.4). Catalysed by amidase: gatA1.
- Trinitrotoluene <=> 4-Hydroxylamino-2,6-dinitrotoluene. Trinitrotoluene + 2 NADPH + 2 H+ <=> 4-Hydroxylamino-2,6-dinitrotoluene + 2 NADP+ + H2O (R08014, EC 1.-.-.-). Catalysed by nitroreductase / dihydropteridine reductase: MED152_00945; N-ethylmaleimide reductase: MED152_02095.
- Trinitrotoluene <=> 4-Hydroxylamino-2,6-dinitrotoluene. Trinitrotoluene + 2 NADH + 2 H+ <=> 4-Hydroxylamino-2,6-dinitrotoluene + 2 NAD+ + H2O (R08017, EC 1.-.-.-). Catalysed by nitroreductase / dihydropteridine reductase: MED152_00945; N-ethylmaleimide reductase: MED152_02095.
- Trinitrotoluene <=> 2-Hydroxylamino-4,6-dinitrotoluene. Trinitrotoluene + 2 NADH + 2 H+ <=> 2-Hydroxylamino-4,6-dinitrotoluene + 2 NAD+ + H2O (R08042, EC 1.-.-.-). Catalysed by nitroreductase / dihydropteridine reductase: MED152_00945; N-ethylmaleimide reductase: MED152_02095.
- 5-Fluoromuconolactone <=> 2-Maleylacetate. 5-Fluoromuconolactone + H2O <=> 2-Maleylacetate + Hydrofluoric acid (R08120, EC 3.1.1.45). Catalysed by carboxymethylenebutenolidase: MED152_05955.
- 4-Fluoromuconolactone <=> 2-Maleylacetate. 4-Fluoromuconolactone + H2O <=> 2-Maleylacetate + Hydrofluoric acid (R08121, EC 3.1.1.45). Catalysed by carboxymethylenebutenolidase: MED152_05955.
- 2,3,5-Trichlorodienelactone <=> 2,3,5-Trichloromaleylacetate. 2,3,5-Trichlorodienelactone + H2O <=> 2,3,5-Trichloromaleylacetate (R09136, EC 3.1.1.45). Catalysed by carboxymethylenebutenolidase: MED152_05955.
- 3-Chloro-2-methyldienelactone <=> 3-Chloro-2-methylmaleylacetate. 3-Chloro-2-methyldienelactone + H2O <=> 3-Chloro-2-methylmaleylacetate (R09220, EC 3.1.1.45). Catalysed by carboxymethylenebutenolidase: MED152_05955.
- 2-Chloro-5-methyl-cis-dienelactone <=> 2-Chloro-5-methylmaleylacetate. 2-Chloro-5-methyl-cis-dienelactone + H2O <=> 2-Chloro-5-methylmaleylacetate (R09222, EC 3.1.1.45). Catalysed by carboxymethylenebutenolidase: MED152_05955.
- 3,24-Dioxocholest-4-en-26-oyl-CoA <=> 3-Oxochol-4-en-24-oyl-CoA. 3,24-Dioxocholest-4-en-26-oyl-CoA + CoA <=> 3-Oxochol-4-en-24-oyl-CoA + Propanoyl-CoA (R13467, EC 2.3.1.16). Catalysed by acetyl-CoA acyltransferase: MED152_05290.
- 3,22-Dioxochol-4-en-24-oyl-CoA <=> 3-Oxopregnene-20-carboxyl-CoA. 3,22-Dioxochol-4-en-24-oyl-CoA + CoA <=> 3-Oxopregnene-20-carboxyl-CoA + Acetyl-CoA (R13471, EC 2.3.1.16). Catalysed by acetyl-CoA acyltransferase: MED152_05290.
- 3-[(3aS,4S,5R,7aS)-5-Hydroxy-7a-methyl-1-oxooctahydro-1H-inden-4-yl]-3-oxopropanoyl-CoA <=> (3aS,4S,5R,7aS)-5-Hydroxy-7a-methyl-1-oxooctahydro-1H-indene-4-carboxyl-CoA + Acetyl-CoA. 3-[(3aS,4S,5R,7aS)-5-Hydroxy-7a-methyl-1-oxooctahydro-1H-inden-4-yl]-3-oxopropanoyl-CoA + CoA <=> (3aS,4S,5R,7aS)-5-Hydroxy-7a-methyl-1-oxooctahydro-1H-indene-4-carboxyl-CoA + Acetyl-CoA (R13479, EC 2.3.1.16). Catalysed by acetyl-CoA acyltransferase: MED152_05290.
- 9-Carboxy-6-methyl-3,7-dioxononanoyl-CoA <=> 7-Carboxy-4-methyl-5-oxoheptanoyl-CoA. 9-Carboxy-6-methyl-3,7-dioxononanoyl-CoA + CoA <=> 7-Carboxy-4-methyl-5-oxoheptanoyl-CoA + Acetyl-CoA (R13483, EC 2.3.1.16). Catalysed by acetyl-CoA acyltransferase: MED152_05290.

## Other genes on the map
- MED152_09825: hypothetical protein [K26933; EC 4.2.99.25]

The pathway described above: Microbial metabolism in diverse environments - Polaribacter sp. MED152
KEGG pathway pom01120

## Modules complete in this genome
- Pentose phosphate pathway, non-oxidative phase, fructose-6P => ribose-5P (M00007)
- Phosphate acetyltransferase-acetate kinase pathway, acetyl-CoA => acetate (M00579)
- CAM (Crassulacean acid metabolism), dark (M00168)

## Related pathways
- Glycolysis / Gluconeogenesis; Citrate cycle (TCA cycle); Pentose phosphate pathway; Fructose and mannose metabolism; Purine metabolism; Glycine, serine and threonine metabolism; Lysine biosynthesis; Lysine degradation; Tyrosine metabolism; Phenylalanine metabolism; Chlorocyclohexane and chlorobenzene degradation; Benzoate degradation; Fluorobenzoate degradation; Pyruvate metabolism; Xylene degradation; Toluene degradation; Aminobenzoate degradation; Glyoxylate and dicarboxylate metabolism; Nitrotoluene degradation; Styrene degradation; Methane metabolism; Carbon fixation by Calvin cycle; Other carbon fixation pathways; Vitamin B6 metabolism; Nicotinate and nicotinamide metabolism; Pinene, camphor and geraniol degradation; Nitrogen metabolism; Sulfur metabolism
